Pathway: Pentose phosphate pathway - Chlamydia trachomatis E/11023
KEGG pathway ctg00030
Organism: Chlamydia trachomatis E/11023 (Prokaryotes > Bacteria > Chlamydiota > Chlamydia)
The steps and any description are KEGG's general ones. This genome's genes are matched to them by orthology.
Class: Metabolism > Carbohydrate metabolism

[Pentose phosphate pathway (Pentose phosphate cycle) (module M00004, complete in this genome)]
1) beta-D-Glucose 6-phosphate => D-Glucono-1,5-lactone 6-phosphate. beta-D-Glucose 6-phosphate + NADP+ <=> D-Glucono-1,5-lactone 6-phosphate + NADPH + H+ (R02736, EC 1.1.1.363, 1.1.1.49). Catalysed by glucose-6-phosphate 1-dehydrogenase: E11023_00955. Alternatively: beta-D-Glucose 6-phosphate + NAD+ <=> D-Glucono-1,5-lactone 6-phosphate + NADH + H+ (R10907, EC 1.1.1.363). Catalysed by glucose-6-phosphate 1-dehydrogenase: E11023_00955.
2) D-Glucono-1,5-lactone 6-phosphate => 6-Phospho-D-gluconate. D-Glucono-1,5-lactone 6-phosphate + H2O <=> 6-Phospho-D-gluconate (R02035, EC 3.1.1.31). Catalysed by 6-phosphogluconolactonase: E11023_00960.
3) 6-Phospho-D-gluconate => D-Ribulose 5-phosphate. 6-Phospho-D-gluconate + NADP+ <=> D-Ribulose 5-phosphate + CO2 + NADPH + H+ (R01528, EC 1.1.1.44). Catalysed by 6-phosphogluconate dehydrogenase: E11023_00335. Alternatively: 6-Phospho-D-gluconate + NAD+ <=> D-Ribulose 5-phosphate + CO2 + NADH + H+ (R10221, EC 1.1.1.343). Catalysed by 6-phosphogluconate dehydrogenase: E11023_00335.
4) D-Ribulose 5-phosphate <=> D-Xylulose 5-phosphate (R01529, EC 5.1.3.1). Catalysed by ribulose-phosphate 3-epimerase: E11023_00630.
5) From the product of step 3: D-Ribulose 5-phosphate <=> D-Ribose 5-phosphate. D-Ribose 5-phosphate <=> D-Ribulose 5-phosphate (R01056, EC 5.3.1.6). Catalysed by ribose 5-phosphate isomerase A: E11023_01095.
6) D-Ribose 5-phosphate + D-Xylulose 5-phosphate <=> Sedoheptulose 7-phosphate + D-Glyceraldehyde 3-phosphate. Sedoheptulose 7-phosphate + D-Glyceraldehyde 3-phosphate <=> D-Ribose 5-phosphate + D-Xylulose 5-phosphate (R01641, EC 2.2.1.1). Catalysed by transketolase: E11023_03965.
7) Sedoheptulose 7-phosphate + D-Glyceraldehyde 3-phosphate <=> D-Erythrose 4-phosphate + D-Fructose 6-phosphate (R08575, EC 2.2.1.2). Catalysed by transaldolase: E11023_01610.
8) D-Erythrose 4-phosphate + D-Xylulose 5-phosphate <=> D-Fructose 6-phosphate + D-Glyceraldehyde 3-phosphate. D-Fructose 6-phosphate + D-Glyceraldehyde 3-phosphate <=> D-Erythrose 4-phosphate + D-Xylulose 5-phosphate (R01067, EC 2.2.1.1). Catalysed by transketolase: E11023_03965.
9) D-Fructose 6-phosphate <=> alpha-D-Glucose 6-phosphate. alpha-D-Glucose 6-phosphate <=> D-Fructose 6-phosphate (R13199, EC 5.3.1.9). Catalysed by glucose-6-phosphate isomerase: pgi (E11023_01970).
10) alpha-D-Glucose 6-phosphate <=> beta-D-Glucose 6-phosphate (R02739, EC 5.3.1.9). Catalysed by glucose-6-phosphate isomerase: pgi.

[Further reactions]
* D-Fructose 6-phosphate => D-Fructose 1,6-bisphosphate. ATP + D-Fructose 6-phosphate <=> ADP + D-Fructose 1,6-bisphosphate (R00756, EC 2.7.1.11). Catalysed by 6-phosphofructokinase 1: E11023_01055.
* D-Fructose 1,6-bisphosphate <=> D-Glyceraldehyde 3-phosphate. D-Fructose 1,6-bisphosphate <=> Glycerone phosphate + D-Glyceraldehyde 3-phosphate (R01068, EC 4.1.2.13). Catalysed by fructose-bisphosphate aldolase, class I: E11023_01105.
* D-Fructose 6-phosphate <=> D-Fructose 1,6-bisphosphate. Diphosphate + D-Fructose 6-phosphate <=> Orthophosphate + D-Fructose 1,6-bisphosphate (R00764, EC 2.7.1.90). Catalysed by diphosphate-dependent phosphofructokinase: E11023_01065.
* alpha-D-Glucose 6-phosphate <=> beta-D-Fructose 6-phosphate (R02740, EC 5.3.1.9). Catalysed by glucose-6-phosphate isomerase: pgi.

[Modules complete in this genome]
* Pentose phosphate pathway (Pentose phosphate cycle) (M00004)
* Pentose phosphate pathway, oxidative phase, glucose-6P => ribulose-5P (M00006)
* Pentose phosphate pathway, non-oxidative phase, fructose-6P => ribose-5P (M00007)
